Isolated in Homo sapiens
Subsystem of blankName (saracardoso/Metabolic_Models), a genome-scale metabolic model of Homo sapiens. It holds 21 reactions and 474 genes.

1. MAR08643, EC 3.1.1.1, 3.1.1.84, 3.1.1.56
   cocaine + H2O → benzoate + ecgonine-methyl ester + H+  (cytosol)
   Genes: CES5A or CES3 or CES2 or CES1

2. MAR08645, EC 3.1.1.84
   cocaine + H2O → benzoate + ecgonine-methyl ester + H+  (endoplasmic reticulum)
   Genes: CES2 Closed in the default model.

3. MAR09465, EC 3.2.1.10
   H2O + isomaltose → 2 glucose  (extracellular)
   Genes: SI
   Evidence: PMID 17194452 Closed in the default model.

4. MAR09474, EC 2.1.1.6
   hippurate + SAM → H+ + O-methylhippurate + SAH  (cytosol)
   Genes: COMT or LRRC51 or TOMT
   Evidence: PMID 4436409

5. MAR09483, EC 3.4.21.59
   2 H2O + kinetensin → kinetensin 1-3 + kinetensin 4-8 + leucine  (extracellular)
   Genes: TPSD1 or TPSAB1 or TPSB2
   Evidence: PMID 1800960 Closed in the default model.

6. MAR09801, EC 2.7.1.81
   GTP + L-hydroxylysine ⇌ GDP + 5-Phosphonooxy-L-lysine  (cytosol)
   Genes: HYKK

7. MAR09807, EC 4.2.3.134
   H2O + 5-Phosphonooxy-L-lysine → 2-aminoadipate 6-semialdehyde + H+ + NH3 + Pi  (cytosol)
   Genes: PHYKPL

8. MAR09556, EC 3.2.1.23
   H2O + lactose-6-phosphate → lactose + Pi  (extracellular)
   Genes: LCT and GLB1L and GLB1 and TMPPE
   Evidence: PMID 3109378

9. MAR09561
   H2O + retinyl palmitate → H+ + palmitate + retinol  (extracellular)
   Genes: CLPS
   Evidence: PMID 10769148, 8017323

10. MAR09571, EC 2.3.2.2
   gamma-glutamyl-beta-cyanoalanine + H2O → glutamate + H+ + L-3-cyanoalanine  (extracellular)
   Genes: GGT5 or GGT1 or GGTLC2 or GGT7 or GGT2P or GGT6 or GGTLC3
   Evidence: PMID 1968061 Closed in the default model.

11. MAR09572, EC 2.3.2.2
   glutamate + 2 H+ + L-3-cyanoalanine → CO2 + gamma-glutamyl-3-aminopropiononitrile + H2O  (extracellular)
   Genes: GGT5 or GGT1 or GGTLC2 or GGT7 or GGT2P or GGT6 or GGTLC3
   Evidence: PMID 1968061 Closed in the default model.

12. Formation of Alanylalanine (MAR09798), EC 6.3.2.4
   ATP + 2 D-alanine → ADP + H+ + Pi + D-alanyl-D-alanine  (cytosol) Closed in the default model.

13. Hydrolysis of Alanylalanine (MAR06861)
   H2O + D-alanyl-D-alanine → 2 alanine  (cytosol)
   Genes: CNDP2 or CNDP1
   Evidence: PMID 6993048, 4652039, 4919261, 20178671, 12473676 Closed in the default model.

14. MAR09488, EC 2.7.11.19
   2 [phosphorylase B] + 4 ATP → [phosphorylase A] + 4 ADP  (cytosol)
   Genes: (PHKA1 and PHKB and PHKG1) or PHKA2 or CALM2 or PHKG2 or CALM3 or CALM1

15. MAR09489, EC 3.1.3.17
   [phosphorylase A] + 4 H2O → 2 [phosphorylase B] + 4 H+ + 4 Pi  (cytosol)

16. MAR09493, EC 2.7.11.18
   MAM00190c + ATP → [myosin light chain]-phosphate + ADP  (cytosol)
   Genes: MYLK or MYLK2 or OBSL1 or MYLK3 or MYLK4 Closed in the default model.

17. MAR09494, EC 3.1.3.53
   [myosin light chain]-phosphate + H2O → MAM00190c + H+ + Pi  (cytosol) Closed in the default model.

18. MAR09516, EC 3.1.3.43
   [pyruvate dehydrogenase (acetyl transferring)]-phosphate + H2O → [pyruvate dehydrogenase (acetyl transferring)] + Pi  (cytosol)
   Genes: PDP1 or PDP2

19. MAR09517, EC 2.7.11.2
   [pyruvate dehydrogenase (acetyl transferring)] + ATP → [pyruvate dehydrogenase (acetyl transferring)]-phosphate + ADP + H+  (cytosol)
   Genes: PDK4 or PDK2 or PDK3 or PDK1

20. MAR09577, EC 2.7.11.1, 2.7.11.8, 2.7.11.9, 2.7.11.10, 2.7.11.11, 2.7.11.12, 2.7.11.13, 2.7.11.17, 2.7.11.21, 2.7.11.22, 2.7.11.24, 2.7.11.25, 2.7.11.30, 2.7.12.1, 2.7.12.2
   [protein] + ATP → ADP + phosphoprotein  (cytosol)
   Genes: (TGFBR1 and TGFBR2) or (IKBKB and CHUK) or (TRPM7 and TRPM6) or (CSNK2A2 and CSNK2A1) or (CDK8 and CDK19) or (RAF1 and BRAF) or CAMKK1 or PRKAR2B or MAP3K14 or MAP3K9 or CDKL3 or MARK4 or CDKL5 or CAMK1G or CDK11A or DYRK4 or MAP4K3 or MAP4K5 or CLK1 or PRKCH or VRK2 or MAP2K3 or DAPK2 or TRIO or MAPK9 or EIF2AK2 or CDK14 or CAMK2B or RIOK2 or CDK17 or WNK1 or HIPK2 or PKN2 or MAP2K4 or SLK or PRKCQ or CDK13 or PRKCZ or ROCK1 or MAST4 or MAPK6 or TESK2 or CSNK2A2 or CAMK2A or MAP4K4 or RPS6KA2 or MYO3B or PRKACA or RPS6KA6 or SPEG or MARK2 or STK10 or MAP3K13 or NUAK1 or MARK3 or MAP2K7 or PAK3 or ARAF or MKNK1 or MOK or STK17B or ULK2 or MAP3K4 or MAST2 or EIF2AK1 or NLK or AURKA or MAPKAPK5 or IRAK3 or MAP3K20 or MAP3K1 or MYO3A or SRPK1 or CDC7 or MAST3 or MKNK2 or MAPK1 or CDKL1 or VRK1 or RPS6KA5 or SGK2 or STK4 or CSNK2A1 or PAK5 or RIOK3 or PIM2 or CDK16 or STK24 or MAPK3 or SGK3 or RIPK2 or STK3 or MAP4K1 or DMPK or VRK3 or AURKC or DYRK1B or AKT2 or PRKD2 or MAST1 or CDK6 or PRKAG2 or LIMK1 or TESK1 or MAPK8 or BMPR1A or MAP3K8 or RPS6KB1 or PRKAR1A or MAP2K6 or MAPK10 or HIPK3 or CAMKK2 or MAK or MAPK14 or STK38 or CILK1 or PRP4K or TTK or CERT1 or CLK4 or CSNK1A1 or PRKAR2A or NEK11 or MAPKAPK3 or ACVR2B or NEK4 or ACVR1 or STK16 or PASK or STK25 or PRKD3 or AAK1 or MARK1 or AKT3 or CDK18 or NEK2 or RPS6KA1 or STK11 or SGK1 or NEK6 or NEK9 or MASTL or ACVR2A or CIT or PKN1 or CDK2 or ACVR1C or RIOK1 or GTF2F1 or STK35 or WNK4 or PRKCG or MAP2K2 or DYRK2 or PKMYT1 or EIF2AK4 or RIPK3 or PRKCSH or STK33 or PAK4 or MAP3K10 or PNCK or LATS1 or PRKAB2 or PRKAA1 or DSTYK or DCLK1 or CSNK1G2 or CDK7 or IRAK2 or CAMK1 or ROCK2 or ERN2 or STK26 or TAOK3 or SRPK2 or MAP3K7 or AMHR2 or CDK4 or ACVR1B or NEK3 or RPS6KC1 or CDK9 or PIM1 or RIPK1 or NEK1 or MAP2K5 or PAK6 or CDK15 or PRKG2 or BMPR1B or BMP2K or CDKL2 or ACVRL1 or MAP3K12 or TSSK4 or ULK3 or PDPK1 or MINK1 or CSNK1D or MAPK4 or HUNK or AKT1 or PLK4 or MAP3K6 or PRKACB or DYRK3 or MAP3K21 or CDC42BPA or CAMK2D or PLK2 or MYLK4 or TLK2 or CASK or TAF1 or PSKH2 or CAMK2G or PAK1 or ATM or CHEK1 or TAOK2 or LATS2 or CSNK1G3 or NEK7 or UHMK1 or CAMK4 or STK32B or PRKCA or LRRK1 or TNIK or TTN or CDK20 or MAPK13 or BUB1B or SMG1 or DYRK1A or PINK1 or PSKH1 or KALRN or PKN3 or BRSK1 or TAOK1 or SIK3 or NEK8 or RPS6KA4 or PRKAA2 or TSSK3 or MAPKAPK2 or HIPK1 or STK36 or NUAK2 or PRKCI or SNRK or PRKCD or STK17A or CDK5 or FASTK or PRKACG or WNK2 or MELK or STK32C or ILK or WEE1 or MAPK7 or PRKCB or PLK1 or CDK12 or DAPK3 or ULK4 or MAP4K2 or PBK or MLKL or MAP2K1 or CSNK1G1 or STK32A or BUB1 or MAP3K2 or SIK2 or CDK1 or DCLK2 or PRKCE or CDC42BPG or EIF2AK3 or TP53RK or MOS or OXSR1 or MAP3K11 or PLK3 or BRSK2 or ATR or RPS6KB2 or CLK2 or ULK1 or RPS6KA3 or TSSK6 or ERN1 or GAK or AURKB or CLK3 or CSNK1A1L or PAK2 or MAP3K15 or MAPK15 or LMTK1 or LIMK2 or CAMK1D or RIPK4 or TBK1 or CHEK2 or PRKX or IRAK1 or PRKD1 or SRPK3 or CDK10 or MAPK11 or PRKG1 or BCR or MAPK12 or PRKAR1B or SBK1 or LRRK2 or STK31 or PIK3R4 or WNK3 or DAPK1 or NEK5 or MAP3K5 or IRAK4 or PIM3 or TLK1 or STK39 or CDC42BPB or MAP3K3 or BMPR2 or WHR1 or CSNK2B or CDKL4 or TSSK2 or STK38L or TSSK1B or CSNK1E or WEE2 or CDK11B or CDK3 or PRKDC or IKBKE Closed in the default model.

21. MAR09578, EC 3.1.3.16
   H2O + phosphoprotein → [protein] + H+ + Pi  (cytosol)
   Genes: (PPP3CA and PPP3R1) or (PPP2R1A and PPP2CA) or (PPP2CB and PPP2R1A and PPP2R2A) or PPP5C or PHLPP2 or CTDP1 or PPP2R3A or PPP2R2C or DUSP13B or DUSP12 or PHLPP1 or SSH1 or PPEF1 or PPM1F or CDKN3 or PPM1A or PPP3CB or DUSP3 or PTPMT1 or DUSP16 or EPM2A or DUSP22 or PPM1G or PPP6C or PPP1R3C or DUSP1 or DUSP4 or PPP3CC or RPAP2 or STYXL1 or DUSP9 or PPP1R1B or ILKAP or DUSP26 or PPP1R1A or PPP2R1B or PPM1B or DUSP5 or DUSP6 or SSH2 or DUSP10 or DUSP11 or CTDSP1 or CTDSPL or DUSP15 or PPP4C or PPP1R3A or PPEF2 or PPP2R2B or DUSP2 or DUSP23 or SSU72 or DUSP19 or PPM1K or DUSP7 or PPM1M or UBLCP1 or DUSP18 or PPP2R3B or PPM1D or PPP1CA or SSH3 or PPM1E or CTDSP2 or PPP1R2 or DUSP8 or PPP1CC or PPP3R2 or DUSP28 or DUSP29 or DUSP21 or STYXL2 or PPP1CB or PGAM5 or DUSP14 Closed in the default model.